Terpenoid backbone biosynthesis in an organism or community that the file does not name
Subsystem of acAMD-5_SEED_model (celawson87/reverseEcology), a genome-scale metabolic model of an organism or community that the file does not name. It holds 7 reactions and 5 genes.
The model file names no subsystems; reactions are grouped by the subsystem or pathway that their identifiers have in BiGG, VMH, KEGG or MetaCyc, so a group may be only a fragment of its pathway.

- 4--cytidine5-diphospho-2-C-methyl-D-erythritol + ATP <=> 2-phospho-4--cytidine5-diphospho-2-C-methyl-D-erythritol + ADP in the cytosol_0. ATP: 4-(Cytidine 5'-diphospho)-2-C-methyl-D-erythritol (EC 2.7.1.148), encoded by acAMD-5_CDS_603.
- 2-phospho-4--cytidine5-diphospho-2-C-methyl-D-erythritol <=> 2-C-methyl-D-erythritol2-4-cyclodiphosphate + CMP in the cytosol_0. 2-Phospho-4-(cytidine 5'-diphospho)-2-C-methyl-D-erythritol (EC 4.6.1.12), encoded by acAMD-5_CDS_556.
- H+ + 1-Hydroxy-2-methyl-2-butenyl 4-diphosphate + NADPH => Isopentenyldiphosphate + NADP + H2O in the cytosol_0. isopentenyl-diphosphate:NAD(P)+ oxidoreductase (EC 1.17.1.2), encoded by acAMD-5_CDS_637.
- 7 Isopentenyldiphosphate + trans,trans,cis-Geranylgeranyl diphosphate => Bactoprenyl diphosphate + 7 PPi in the cytosol_0. di-trans,poly-cis-Decaprenyl-diphosphate:isopentenyl-diphosphate (EC 2.5.1.31), encoded by acAMD-5_CDS_631 or acAMD-5_CDS_66.
- H+ + 1-Hydroxy-2-methyl-2-butenyl 4-diphosphate + NADPH => NADP + H2O + DMAPP in the cytosol_0. dimethyallyl diphosphate:NADP+ oxidoreductase (EC 1.17.1.2), encoded by acAMD-5_CDS_637.
- H+ + NADH + 1-Hydroxy-2-methyl-2-butenyl 4-diphosphate => Isopentenyldiphosphate + H2O + NAD in the cytosol_0. 1-hydroxy-2-methyl-2-(E)-butenyl 4-diphosphate reductase (ipdp) (EC 1.17.1.2), encoded by acAMD-5_CDS_637.
- H+ + NADH + 1-Hydroxy-2-methyl-2-butenyl 4-diphosphate => H2O + NAD + DMAPP in the cytosol_0. 1-hydroxy-2-methyl-2-(E)-butenyl 4-diphosphate reductase (dmpp) (EC 1.17.1.2), encoded by acAMD-5_CDS_637.

Genes: acAMD-5_CDS_556, acAMD-5_CDS_603, acAMD-5_CDS_631, acAMD-5_CDS_66, acAMD-5_CDS_637